Starch and sucrose metabolism in Saccharomyces cerevisiae S288C
Subsystem of Model Exported from COBRA Toolbox (hongzhonglu/yeast_GEM_multi_omics_analysis), a genome-scale metabolic model of Saccharomyces cerevisiae S288C. It holds 9 reactions and 21 genes.

reaction | equation | compartment | EC | gene rule | PMID
r_0005: 1,3-beta-glucan synthase | UDP-D-glucose => (1->3)-beta-D-glucan + H+ + UDP | cytoplasm | - | (RHO1 and FKS1) or (RHO1 and GSC2) or (RHO1 and FKS3) | -
r_0006: 1,6-beta-glucan synthase | UDP-D-glucose => (1->6)-beta-D-glucan + H+ + UDP | cytoplasm | - | SKN1 or KRE6 | -
r_0195: alpha,alpha-trehalose-phosphate synthase (UDP-forming) | D-glucose 6-phosphate + UDP-D-glucose => alpha,alpha-trehalose 6-phosphate + H+ + UDP | cytoplasm | - | (TPS1 and TPS2 and TSL1) or (TPS1 and TPS2 and TPS3) | -
r_1051: trehalose-phosphatase | alpha,alpha-trehalose 6-phosphate + H2O => phosphate + trehalose | cytoplasm | - | (TPS1 and TPS2 and TSL1) or (TPS1 and TPS2 and TPS3) | -
r_0194: alpha,alpha-trehalase | H2O + trehalose => 2 D-glucose | cytoplasm | - | NTH1 | -
r_0370: exo-1,3-beta-glucan glucohydrase | (1->3)-beta-D-glucan + H2O => D-glucose | cytoplasm | - | EXG2 or BGL2 or EXG1 or DSE4 or SPR1 | -
r_0510: glycogen (starch) synthase | UDP-D-glucose => glycogen + H+ + UDP | cytoplasm | - | (GSY1 and GLG2) or (GSY1 and GLG1) or (GLG2 and GSY2) or (GLG1 and GSY2) | -
r_0463: glucan 1,4-alpha-glucosidase | glycogen + H2O => D-glucose | cytoplasm | - | GDB1 | -
r_4378: alpha-glucosidase | H2O + 6-O-alpha-D-glucopyranosyl-D-fructofuranose => D-fructose + D-glucose | cytoplasm | - | - | -

Genes: RHO1, FKS1, GSC2, FKS3, SKN1, KRE6, NTH1, TPS1, TPS2, TSL1, TPS3, EXG2, BGL2, EXG1, DSE4, SPR1, GDB1, GSY1, GLG2, GLG1, GSY2